beta-Alanine metabolism in Alistipes sp. 56_sp_Nov_56_25
Subsystem of 1896969.0 (lanl/friendlyNets), a genome-scale metabolic model of Alistipes sp. 56_sp_Nov_56_25. It holds 3 reactions and 3 genes.
The model file names no subsystems; reactions are grouped by the subsystem or pathway that their identifiers have in BiGG, VMH, KEGG or MetaCyc, so a group may be only a fragment of its pathway.

- L-Aspartate + H+ → beta-Alanine + CO2 in the cytosol. L-aspartate 1-carboxy-lyase (beta-alanine-forming) (EC 4.1.1.11, 4.1.1.15), encoded by OKY88258.1.
- NADH + 2 H+ + beta-Alanine ⇌ 3-Aminopropanal + H2O + NAD in the cytosol. 3-aminopropanal:NAD+ oxidoreductase (EC 1.2.1.-, 1.2.1.19, 1.2.1.3), encoded by OKY87334.1.
- Pantoate + ATP + beta-Alanine → PPi + AMP + 2 H+ + PAN in the cytosol. (R)-Pantoate:beta-alanine ligase (AMP-forming) (EC 6.3.2.1), encoded by OKY88259.1.